Oxidative Phosphorylation in an organism or community that the file does not name
Subsystem of model (cdalldorf/coralme), a genome-scale metabolic model of an organism or community that the file does not name. It holds 24 reactions and 65 genes.
The model file names no subsystems; reactions are grouped by the subsystem or pathway that their identifiers have in BiGG, VMH, KEGG or MetaCyc, so a group may be only a fragment of its pathway.

reaction | equation | compartment | EC | gene rule | PMID
ATP synthase (four protons for one ATP) (periplasm) | ADP [cytosol] + 4 H+ [periplasm] + Phosphate [cytosol] => ATP [cytosol] + H2O [cytosol] + 3 H+ [cytosol] | several | 3.6.3.14 | G_PA14_73260 and G_PA14_73310 and G_PA14_73230 and G_PA14_73240 and G_PA14_73300 and G_PA14_73290 and G_PA14_73250 and G_PA14_73280 and G_PA14_73320 | -
Ubiquinol   cytochrome c reductase | 2 Ferricytochrome c [cytosol] + 2 H+ [cytosol] + Ubiquinol-8 [cytosol] => 2 Ferrocytochrome c [cytosol] + 2 H+ [periplasm] + Ubiquinone-8 [cytosol] | several | 1.10.2.2 | G_PA14_57570 and G_PA14_57560 and G_PA14_57540 | -
Glycerol-3-phosphate dehydrogenase (ubiquinone-8) | Glycerol 3-phosphate + Ubiquinone-8 => Dihydroxyacetone phosphate + Ubiquinol-8 | cytosol | 1.1.5.3 | G_PA14_24950 or G_PA14_17930 or G_PA14_45170 | -
Glucose dehydrogenase (ubiquinone-8 as acceptor) (periplasm) | D-Glucose [periplasm] + H2O [periplasm] + Ubiquinone-8 [cytosol] => D-Gluconate [periplasm] + H+ [periplasm] + Ubiquinol-8 [cytosol] | several | 1.1.5.2 | G_PA14_34970 | -
L-Lactate dehydrogenase (ubiquinone) | L-Lactate + Ubiquinone-8 => Pyruvate + Ubiquinol-8 | cytosol | 1.1.2.3 | G_PA14_63090 | -
Pyruvate oxidase | H2O + Pyruvate + Ubiquinone-8 => Acetate + CO2 + Ubiquinol-8 | cytosol | 1.2.5.1 | G_PA14_37340 or G_PA14_69925 | -
Pyruvate oxidase | H2O + Pyruvate + Ubiquinone-9 => Acetate + CO2 + Ubiquinol-9 | cytosol | 1.2.5.1 | G_PA14_37340 or G_PA14_69925 | -
NADH dehydrogenase (ubiquinone-8 & 3 protons) (periplasm) | 4 H+ [cytosol] + NADH [cytosol] + Ubiquinone-8 [cytosol] => 3 H+ [periplasm] + NAD+ [cytosol] + Ubiquinol-8 [cytosol] | several | 1.6.5.3 | G_PA14_30020 and G_PA14_30010 and G_PA14_29990 and G_PA14_29980 and G_PA14_29970 and G_PA14_29940 and G_PA14_29930 and G_PA14_29920 and G_PA14_29900 and G_PA14_29890 and G_PA14_29880 and G_PA14_29860 and G_PA14_29850 | -
NADH dehydrogenase (ubiquinone-8 ) | H+ + NADH + Ubiquinone-8 => NAD+ + Ubiquinol-8 | cytosol | 1.6.5.2, 1.6.99.3 | G_PA14_58870 or G_PA14_65760 | -
NADPH Quinone Reductase (Ubiquinone-8) | H+ + NADPH + Ubiquinone-8 => NADP+ + Ubiquinol-8 | cytosol | 1.6.5.2, 1.6.5.5 | G_PA14_29460 or G_PA14_00250 or G_PA14_65760 | -
NAD transhydrogenase | NAD+ + NADPH => NADH + NADP+ | cytosol | 1.6.1.1, 1.6.1.2, 1.6.1.3 | G_PA14_25390 | -
NAD(P) transhydrogenase (periplasm) | 2 H+ [periplasm] + NADH [cytosol] + NADP+ [cytosol] => 2 H+ [cytosol] + NAD+ [cytosol] + NADPH [cytosol] | several | 1.6.1.1, 1.6.1.2 | G_PA14_02470 and G_PA14_02450 and G_PA14_02460 | -
Thioredoxin reductase (NADPH) | H+ + NADPH + Oxidized thioredoxin => NADP+ + Reduced thioredoxin | cytosol | 1.6.4.5, 1.8.1.9 | (G_PA14_69200 and G_PA14_53290) or (G_PA14_30280 and G_PA14_69200) | -
Quinol monooxygenase (Ubiquinol-8) | 2 O2 + Ubiquinol-8 => 2 H+ + 2 Superoxide anion + Ubiquinone-8 | cytosol | - | G_PA14_18180 | -
Formate dehydrogenase (quinone-8) (periplasm) | Formate [periplasm] + 2 H+ [cytosol] + Ubiquinone-8 [cytosol] => CO2 [periplasm] + H+ [periplasm] + Ubiquinol-8 [cytosol] | several | 1.2.1.2 | G_PA14_63580 and G_PA14_63605 and G_PA14_63570 | -
SUCD4i | FADH2 + Ubiquinone-8 => FAD + Ubiquinol-8 | cytosol | 1.5.5.1 | G_PA14_25880 and G_PA14_25860 and G_PA14_25840 | -
Succinate dehydrogenase (irreversible) | Ubiquinone-8 + Succinate => Fumarate + Ubiquinol-8 | cytosol | 1.3.5.1, 1.3.5.4 | G_PA14_44020 and G_PA14_44030 and G_PA14_44050 and G_PA14_44060 | -
Succinate dehydrogenase (irreversible) | Ubiquinone-9 + Succinate => Fumarate + Ubiquinol-9 | cytosol | 1.3.5.1, 1.3.5.4 | G_PA14_44020 and G_PA14_44030 and G_PA14_44050 and G_PA14_44060 | -
Nitrate reductase (Ubiquinol-8) (periplasm) | 2 H+ [cytosol] + Nitrate [cytosol] + Ubiquinol-8 [cytosol] => H2O [cytosol] + 2 H+ [periplasm] + Nitrite [cytosol] + Ubiquinone-8 [cytosol] | several | 1.7.99.4 | G_PA14_13810 and G_PA14_13830 and G_PA14_13800 and G_PA14_13780 | -
Nitrite Reductase (NADH) | 5 H+ + 3 NADH + Nitrite => 2 H2O + 3 NAD+ + Ammonium | cytosol | 1.7.1.15, 1.7.1.4 | G_PA14_41530 and G_PA14_41540 | -
Nitrate reductase (Ubiquinol-8) (periplasm) | 2 H+ [cytosol] + Nitrate [cytosol] + Ubiquinol-9 [cytosol] => H2O [cytosol] + 2 H+ [periplasm] + Nitrite [cytosol] + Ubiquinone-9 [cytosol] | several | 1.7.99.4 | G_PA14_13810 and G_PA14_13830 and G_PA14_13800 and G_PA14_13780 | -
Glucose dehydrogenase (ubiquinone-8 as acceptor) (periplasm) | D-Glucose [periplasm] + H2O [periplasm] + Ubiquinone-9 [cytosol] => D-Gluconate [periplasm] + H+ [periplasm] + Ubiquinol-9 [cytosol] | several | 1.1.5.2 | G_PA14_34970 | -
Formate dehydrogenase (quinone-8) (periplasm) | Formate [periplasm] + 2 H+ [cytosol] + Ubiquinone-9 [cytosol] => CO2 [periplasm] + H+ [periplasm] + Ubiquinol-9 [cytosol] | several | 1.2.1.2 | G_PA14_63580 and G_PA14_63605 and G_PA14_63570 | -
Cytochrome oxidase bo3 (ubiquinol-8: 4 protons) (periplasm) | 4 H+ [cytosol] + 0.5 O2 [cytosol] + Ubiquinol-8 [cytosol] => H2O [cytosol] + 4 H+ [periplasm] + Ubiquinone-8 [cytosol] | several | 1.10.3.-, 2.5.1.- | G_PA14_47210 and G_PA14_47190 and G_PA14_47180 and G_PA14_47160 and G_PA14_47150 | - Closed in the default model.